purine ribonucleosides degradation in an organism or community that the file does not name
Subsystem of SRR22360841_bin.2 (ParkinsonLab/Chicken_microbiome), a genome-scale metabolic model of an organism or community that the file does not name. It holds 11 reactions and 2 genes.

- Phosphate + Adenosine <=> Adenine + Ribose 1-phosphate in the cytosol. Adenosine:phosphate alpha-D-ribosyltransferase (EC 2.4.2.1), encoded by k141_17710_427_1035.
- Phosphate + Deoxyadenosine <=> Adenine + deoxyribose-1-phosphate in the cytosol. Deoxyadenosine:orthophosphate ribosyltransferase (EC 2.4.2.1), encoded by k141_17710_427_1035.
- Phosphate + Deoxyguanosine <=> deoxyribose-1-phosphate + Guanine in the cytosol. Deoxyguanosine:orthophosphate ribosyltransferase (EC 2.4.2.2, 2.4.2.4), encoded by k141_11338_809_1999 or k141_17710_427_1035.
- Phosphate + Guanosine <=> Ribose 1-phosphate + Guanine in the cytosol. guanosine:phosphate alpha-D-ribosyltransferase (EC 2.4.2.1), encoded by k141_17710_427_1035.
- Phosphate + Inosine <=> Ribose 1-phosphate + HYXN in the cytosol. inosine:phosphate alpha-D-ribosyltransferase (EC 2.4.2.1), encoded by k141_17710_427_1035.
- Phosphate + Deoxyinosine <=> deoxyribose-1-phosphate + HYXN in the cytosol. Deoxyinosine:orthophosphate ribosyltransferase (EC 2.4.2.2, 2.4.2.4), encoded by k141_11338_809_1999 or k141_17710_427_1035.
- Phosphate + Deoxyuridine <=> Uracil + deoxyribose-1-phosphate in the cytosol. deoxyuridine:orthophosphate 2-deoxy-D-ribosyltransferase (EC 2.4.2.2, 2.4.2.4), encoded by k141_11338_809_1999 or k141_17710_427_1035.
- Phosphate + Nebularine <=> Ribose 1-phosphate + Purine in the cytosol. purine-nucleoside:phosphate ribosyltransferase (EC 2.4.2.1), encoded by k141_17710_427_1035.
- Phosphate + N-Ribosylnicotinamide => H+ + Ribose 1-phosphate + Nicotinamide in the cytosol. N-Ribosylnicotinamide:orthophosphate ribosyltransferase (EC 2.4.2.1), encoded by k141_17710_427_1035.
- Phosphate + Nicotinate D-ribonucleoside => H+ + Ribose 1-phosphate + Niacin in the cytosol. Nicotinate D-ribonucleoside:orthophosphate ribosyltransferase (EC 2.4.2.1), encoded by k141_17710_427_1035.
- Phosphate + Xanthosine => Ribose 1-phosphate + XAN in the cytosol. Xanthosine:orthophosphate ribosyltransferase (EC 2.4.2.1), encoded by k141_17710_427_1035.

Genes: k141_17710_427_1035, k141_11338_809_1999